Arginine and proline metabolism in Erysipelothrix rhusiopathiae str Fujisawa
Subsystem of AGORA2 Erysipelothrix rhusiopathiae str Fujisawa, a genome-scale metabolic model of Erysipelothrix rhusiopathiae str Fujisawa, version 2.01. It holds 11 reactions and 9 genes.

reaction | equation | compartment | EC | gene rule | PMID
5DOAN: 5-deoxyadenosine nuclosidase | 5-Deoxyadenosine + H2O → 5-deoxyribose + Adenine | cytosol | - | - | -
ARGDA: Arginine deiminase | L-arginine + H2O → L-citrulline + Ammonium | cytosol | 3.5.3.6 | ERH_RS04040 | -
CBMKr: Carbamate kinase | ATP + CO2 + Ammonium ⇌ ADP + Carbamoyl phosphate + 2 H+ | cytosol | 2.7.2.2 | ERH_RS04050 | -
EHGLAT: L-Erythro-4-Hydroxyglutamate:2-Oxoglutarate Aminotransferase | 2-Oxoglutarate + erythro-4-hydroxy-L-glutamate(1-) → 4-hydroxy-2-oxoglutarate(2-) + L-glutamate | cytosol | 2.6.1.1 | ERH_RS03270 | -
DDPGA: 2-dehydro-3-deoxy-phosphogluconate aldolase | 4-hydroxy-2-oxoglutarate(2-) ⇌ glyoxylate + Pyruvate | cytosol | 4.1.2.14 | ERH_RS06325 and ERH_RS06325 | -
GLU5K: glutamate 5-kinase | ATP + L-glutamate → ADP + L-Glutamate 5-phosphate | cytosol | 2.7.2.11 | ERH_RS00270 | -
G5SDr: Glutamate-5-semialdehyde dehydrogenase, reversible | L-Glutamate 5-phosphate + H+ + NADPH ⇌ L-Glutamate 5-semialdehyde + NADP+ + phosphate | cytosol | 1.2.1.41 | ERH_RS00275 | -
MTAN: methylthioadenosine nucleosidase | 5-Methylthioadenosine + H2O → 5-Methylthio-D-ribose + Adenine | cytosol | 3.2.2.16 | ERH_RS04700 and ERH_RS04700 | -
ORNCD: ornithine cyclodeaminase | Ornithine → Ammonium + L-proline | cytosol | 4.3.1.12 | ERH_RS06680 | -
P5CRyr: L-ProlineNADP+ 5-oxidoreductase | NADP+ + L-proline ⇌ 1-Pyrroline-5-carboxylate + 2 H+ + NADPH | cytosol | 1.5.1.2 | ERH_RS00285 | -
PRO1x: L-ProlineNAD+ 5-Oxidoreductase | NAD+ + L-proline → 1-Pyrroline-5-carboxylate + 2 H+ + NADH | cytosol | 1.5.1.2, 1.5.99.8 | ERH_RS00285 | -